One subsystem of AGORA2 Salmonella enterica subsp enterica serovar Enteritidis str CDC 2010K 1565, a genome-scale metabolic model of Salmonella enterica subsp enterica serovar Enteritidis str CDC 2010K 1565, version 2.01: 35 reactions and 36 genes.

reaction | equation | compartment | EC | gene rule | PMID
6-phospho-beta-glucosidase | H2O + Salicin 6-phosphate -> 2-(Hydroxymethyl)phenol + D-Glucose 6-phosphate | cytosol | 3.2.1.86 | SEEE1565_RS34645 | -
alpha-D-Glucose 6-phosphate ketol-isomerase | D-Glucose 6-phosphate <-> beta-D-glucose 6-phosphate | cytosol | 5.3.1.9 | SEEE1565_RS38730 | -
beta-D-Glucose 6-phosphate ketol-isomerase | beta-D-glucose 6-phosphate <-> D-Fructose 6-phosphate | cytosol | 5.3.1.9 | SEEE1565_RS38730 | -
Phosphofructokinase | ATP + D-Fructose 6-phosphate -> ADP + D-Fructose 1,6-bisphosphate + H+ | cytosol | 2.7.1.11 | 886719.3.2906_23.peg or 886719.3.875_22.peg | -
Fructose-Bisphosphate Aldolase | D-Fructose 1,6-bisphosphate <-> Dihydroxyacetone phosphate + Glyceraldehyde 3-phosphate | cytosol | 4.1.2.13 | 886719.3.2321_5.peg or 886719.3.462_4.peg | -
Triose-Phosphate Isomerase | Dihydroxyacetone phosphate <-> Glyceraldehyde 3-phosphate | cytosol | 5.3.1.1 | 886719.3.855_45.peg | -
Glyceraldehyde-3-Phosphate Dehydrogenase | Glyceraldehyde 3-phosphate + NAD+ + phosphate <-> 3-Phospho-D-glyceroyl phosphate + H+ + NADH | cytosol | 1.2.1.12, 1.2.1.59 | - | -
Acylphosphatase | 3-Phospho-D-glyceroyl phosphate + H2O -> 3-Phospho-D-glycerate + H+ + phosphate | cytosol | 3.6.1.7 | SEEE1565_RS27265 | -
Phosphoglycerate Kinase | 3-Phospho-D-glycerate + ATP <-> 3-Phospho-D-glyceroyl phosphate + ADP | cytosol | 2.7.2.3 | 886719.3.2322_30.peg | -
D-Glyceraldehyde-3-phosphate:NADP+ oxidoreductase(phosphorylating) | Glyceraldehyde 3-phosphate + NADP+ + phosphate <-> 3-Phospho-D-glyceroyl phosphate + H+ + NADPH | cytosol | 1.2.1.13, 1.2.1.59 | 886719.3.1786_12.peg or 886719.3.3202_12.peg | -
Phosphoglycerate Mutase | D-Glycerate 2-phosphate <-> 3-Phospho-D-glycerate | cytosol | 5.4.2.1, 5.4.2.11, 5.4.2.12 | 886719.3.282_33.peg or 886719.3.3410_33.peg or 886719.3.3688_34.peg | -
Fructose-Bisphosphatase | D-Fructose 1,6-bisphosphate + H2O -> D-Fructose 6-phosphate + phosphate | cytosol | 3.1.3.11 | 886719.3.621_8.peg or 886719.3.851_10.peg | -
Glucose-6-Phosphate Isomerase | D-Glucose 6-phosphate <-> D-Fructose 6-phosphate | cytosol | 5.3.1.9 | 886719.3.3164_27.peg | -
Phosphoglucomutase | D-Glucose 1-phosphate <-> D-Glucose 6-phosphate | cytosol | 5.4.2.2, 5.4.2.5, 5.4.2.8 | SEEE1565_RS32910 | -
Salicin 6 phosphate glucohydrolase | H2O + Salicin 6-phosphate -> 2-(Hydroxymethyl)phenol + beta-D-glucose 6-phosphate | cytosol | 3.2.1.86 | SEEE1565_RS34645 | -
Arbutin 6-phosphate glucohydrolase | Arbutin 6-phosphate + H2O -> D-Glucose 6-phosphate + Hydroquinone | cytosol | 3.2.1.86 | SEEE1565_RS34645 | -
Arbutin 6-phosphate glucohydrolase | Arbutin 6-phosphate + H2O -> beta-D-glucose 6-phosphate + Hydroquinone | cytosol | 3.2.1.86 | SEEE1565_RS34645 | -
alcohol dehydrogenase (ethanol) | Ethanol + NAD+ <-> Acetaldehyde + H+ + NADH | cytosol | 1.1.1.1, 1.1.1.71 | SEEE1565_RS26605 or SEEE1565_RS32425 or SEEE1565_RS31510 | -
Aldehyde Dehydrogenase (Acetaldehyde, NAD) | Acetaldehyde + H2O + NAD+ -> Acetate + 2 H+ + NADH | cytosol | 1.2.1.3, 1.2.1.5 | SEEE1565_RS35035 | -
Acetyl Coenzyme A Synthetase | Acetate + ATP + CoA -> Acetyl-CoA + AMP + Diphosphate | cytosol | 6.2.1.1 | SEEE1565_RS41235 | -
pyruvate dehydrogenase (dihydrolipoamide) reversible | S-Acetyldihydrolipoamide + CoA <-> Acetyl-CoA + dihydrolipoamide | cytosol | 2.3.1.12 | SEEE1565_RS33750 | -
pyruvate dehydrogenase (dihydrolipoamide dehydrogenase) | dihydrolipoamide + NAD+ -> H+ + lipoamide + NADH | cytosol | 1.8.1.4 | SEEE1565_RS45005 | -
Thiamin diphosphate carboxylase | Acetaldehyde + Thiamine diphosphate <-> Hydroxy ethyl Thiamin diphosphate | cytosol | - | SEEE1565_RS28455 | -
aldehyde dehydrogenase D glyceraldehyde NAD | D-Glyceraldehyde + H2O + NAD+ -> D-glycerate + 2 H+ + NADH | cytosol | - | SEEE1565_RS35035 | -
6-phospho-beta-glucosidase | 6-Phospho-beta-D-glucosyl-(1,4)-D-glucose + H2O -> D-Glucose 6-phosphate + D-glucose | cytosol | 3.2.1.86 | SEEE1565_RS34645 | -
aldose 1-epimerase (glucose), reversible | beta D-glucose <-> D-glucose | cytosol | 5.1.3.3 | SEEE1565_RS39780 | -
Hexokinase (D-Glucose:ATP) | ATP + D-glucose -> ADP + D-Glucose 6-phosphate + H+ | cytosol | 2.7.1.1, 2.7.1.2 | SEEE1565_RS28465 | -
Enolase | D-Glycerate 2-phosphate <-> H2O + Phosphoenolpyruvate | cytosol | 4.2.1.11 | 886719.3.2190_3.peg | -
Pyruvate Kinase | ADP + H+ + Phosphoenolpyruvate -> ATP + Pyruvate | cytosol | 2.7.1.40 | 886719.3.1452_36.peg or 886719.3.2832_36.peg | -
L-Lactate Dehydrogenase | L-lactate + NAD+ <-> H+ + NADH + Pyruvate | cytosol | 1.1.1.27 | SEEE1565_RS41040 | -
phosphoenolpyruvate synthase | ATP + H2O + Pyruvate -> AMP + 2 H+ + Phosphoenolpyruvate + phosphate | cytosol | 2.7.9.2 | SEEE1565_RS37330 | -
fructose-1-phosphate kinase | ATP + D-Fructose 1-phosphate -> ADP + D-Fructose 1,6-bisphosphate + H+ | cytosol | 2.7.1.56 | SEEE1565_RS26435 and unknown gene | -
glucose-1-phosphate adenylyltransferase | ATP + D-Glucose 1-phosphate + H+ -> ADP alpha-D-glucoside(2-) + Diphosphate | cytosol | 2.7.7.27 | SEEE1565_RS40245 and unknown gene | -
ATPD-glucose 6-phosphotransferase | ATP + beta D-glucose -> ADP + beta-D-glucose 6-phosphate + H+ | cytosol | 2.7.1.1 | SEEE1565_RS28465 | -
Phosphofructokinase | ATP + D-Tagatose 6-phosphate -> ADP + H+ + D-Tagatose 1,6-biphosphate | cytosol | 2.7.1.11 | (unknown gene and SEEE1565_RS26435) or SEEE1565_RS28030 | -

Subsystem: Glycolysis/gluconeogenesis